Citrate cycle (TCA cycle) in Yarrowia lipolytica CLIB122
Subsystem of Model Exported from COBRA Toolbox (Ampholyt/ppa-yli-comparison), a genome-scale metabolic model of Yarrowia lipolytica CLIB122. It holds 17 reactions and 23 genes.

reaction | equation | compartment | EC | gene rule | PMID
citrate to cis-aconitate(3-) | citrate ⇌ H2O + cis-aconitate | cytoplasm | - | YALI0D09361g or YALI0E14949g | -
spontaneous cis-aconitate(3-) to trans-aconitate | cis-aconitate ⇌ trans-aconitate | cytoplasm | - | - | -
citrate to cis-aconitate(3-), cytoplasmic | citrate ⇌ H2O + cis-aconitate | cytoplasm | - | YALI0D09361g | -
spontaneous cis-aconitate(3-) to trans-aconitate | cis-aconitate ⇌ trans-aconitate | cytoplasm | - | - | -
fumarase, cytoplasmic | H2O + fumarate ⇌ (S)-malate | cytoplasm | - | YALI0C06776g | -
isocitrate dehydrogenase (NAD+) | NAD + isocitrate ⇌ H+_p+1 + NADH + CO2 + 2-oxoglutarate | cytoplasm | - | YALI0E05137g and YALI0D06303g | -
oxoglutarate dehydrogenase (lipoamide) | H+_p+1 + 2-oxoglutarate + lipoamide → CO2 + S(8)-succinyldihydrolipoamide | cytoplasm | - | YALI0E33517g and YALI0E16929g and YALI0D20768g | -
oxoglutarate dehydrogenase (dihydrolipoamide S-succinyltransferase) | CoA + S(8)-succinyldihydrolipoamide → succinyl-CoA + dihydrolipoamide | cytoplasm | - | YALI0E33517g and YALI0E16929g and YALI0D20768g | -
succinate-CoA ligase (ADP-forming) | phosphate + succinyl-CoA + ADP ⇌ ATP + CoA + succinate | cytoplasm | - | YALI0D04741g and YALI0E24013g | -
succinate dehydrogenase (ubiquinone-6) | ubiquinone-6 + succinate ⇌ ubiquinol-6 + fumarate | cytoplasm | - | YALI0A14784g and YALI0D11374g and YALI0E29667g and YALI0D23397g | -
fumarase | H2O + fumarate ⇌ (S)-malate | cytoplasm | - | YALI0C06776g | -
isocitrate dehydrogenase | NADP(+) + isocitrate ⇌ CO2 + NADPH + 2-oxoglutarate | cytoplasm | - | YALI0F04095g | -
isocitrate dehydrogenase (NADP) | NADP(+) + isocitrate → NADPH + 2-oxoglutarate + CO2 | cytoplasm | - | YALI0F04095g | -
isocitrate dehydrogenase (NADP+), peroxisomal | isocitrate + NADP(+) → 2-oxoglutarate + CO2 + NADPH | cytoplasm | - | YALI0F04095g | -
pyruvate carboxylase | pyruvate + ATP + bicarbonate → H+_p+1 + phosphate + ADP + oxaloacetate | cytoplasm | - | YALI0C24101g or YALI0E07271g | -
pyruvate dehydrogenase | pyruvate + NAD + CoA → H+_p+1 + NADH + CO2 + acetyl-CoA | cytoplasm | - | YALI0E27005g and YALI0F20702g and YALI0D20768g and YALI0B09845g and YALI0D23683g | -
ATP-citrate lyase | CoA + ATP + citrate → phosphate + acetyl-CoA + ADP + oxaloacetate | cytoplasm | - | YALI0E34793g and YALI0D24431g | -

Genes: YALI0D09361g, YALI0E14949g, YALI0C06776g, YALI0E05137g, YALI0D06303g, YALI0F04095g, YALI0E33517g, YALI0E16929g, YALI0D20768g, YALI0C24101g, YALI0E07271g, YALI0E27005g, YALI0F20702g, YALI0B09845g, YALI0D23683g, YALI0A14784g, YALI0D11374g, YALI0E29667g, YALI0D23397g, YALI0D04741g, YALI0E24013g, YALI0E34793g, YALI0D24431g